Pathway: Metabolic pathways - Saccharolobus shibatae (part 4 of 5)
KEGG pathway sshi01100
Organism: Saccharolobus shibatae (Prokaryotes > Archaea > Thermoproteota > Saccharolobus)
Genes are placed on KEGG's reference pathway by orthology. The organism may not use every step.

Further reactions
* S-Methyl-5-thio-D-ribose 1-phosphate <=> S-Methyl-5-thio-D-ribulose 1-phosphate (R04420, EC 5.3.1.23). Catalysed by methylthioribose-1-phosphate isomerase: J5U23_00522.
* L-2-Aminoadipate <=> 2-Oxoadipate. L-2-Aminoadipate + 2-Oxoglutarate <=> 2-Oxoadipate + L-Glutamate (R01939, EC 2.6.1.39). Catalysed by 2-aminoadipate transaminase: J5U23_00146.
* alpha-D-Glucose 6-phosphate <=> beta-D-Glucose 6-phosphate (R02739, EC 5.3.1.9). Catalysed by glucose/mannose-6-phosphate isomerase: J5U23_01086.
* L-Glutamate <=> L-Glutamyl-tRNA(Glu). tRNA(Glu) + L-Glutamate + ATP <=> L-Glutamyl-tRNA(Glu) + Diphosphate + AMP (R05578, EC 6.1.1.17). Catalysed by glutamyl-tRNA synthetase: J5U23_00158.
* 2-Phosphoglycolate <=> Glycolate. 2-Phosphoglycolate + H2O <=> Glycolate + Orthophosphate (R01334, EC 3.1.3.18). Catalysed by phosphoglycolate phosphatase: J5U23_00157.
* Glycolate + Oxygen <=> Glyoxylate + Hydrogen peroxide (R00475, EC 1.1.3.15). Catalysed by glycolate dehydrogenase FAD-linked subunit: J5U23_00333, J5U23_02000.
* Glyoxylate + L-Glutamate <=> 2-Oxoglutarate + Glycine. Glycine + 2-Oxoglutarate <=> Glyoxylate + L-Glutamate (R00372, EC 2.6.1.-). Catalysed by 2-aminoadipate transaminase: J5U23_00146.
* Glyoxylate <=> Glycine. L-Alanine + Glyoxylate <=> Pyruvate + Glycine (R00369, EC 2.6.1.-). Catalysed by 2-aminoadipate transaminase: J5U23_00146.
* 3-Ketoglutaryl-[acp] methyl ester <=> 3-Hydroxyglutaryl-[acp] methyl ester. 3-Ketoglutaryl-[acp] methyl ester + NADPH + H+ <=> 3-Hydroxyglutaryl-[acp] methyl ester + NADP+ (R10116, EC 1.1.1.100). Catalysed by 3-oxoacyl-[acyl-carrier protein] reductase: J5U23_00370, J5U23_01080, J5U23_01094, J5U23_01285, J5U23_02501.
* 3-Ketopimeloyl-[acp] methyl ester <=> 3-Hydroxypimeloyl-[acp] methyl ester. 3-Ketopimeloyl-[acp] methyl ester + NADPH + H+ <=> 3-Hydroxypimeloyl-[acp] methyl ester + NADP+ (R10120, EC 1.1.1.100). Catalysed by 3-oxoacyl-[acyl-carrier protein] reductase: J5U23_00370, J5U23_01080, J5U23_01094, J5U23_01285, J5U23_02501.
* Adenylyl-[sulfur-carrier protein] <=> Thiocarboxy-[sulfur-carrier protein]. [Enzyme]-S-sulfanylcysteine + Adenylyl-[sulfur-carrier protein] + Reduced acceptor <=> AMP + Thiocarboxy-[sulfur-carrier protein] + [Enzyme]-cysteine + Acceptor (R07461, EC 2.8.1.4). Catalysed by tRNA uracil 4-sulfurtransferase: J5U23_03105.
* Demethylmenaquinol <=> Menaquinol. Demethylmenaquinol + S-Adenosyl-L-methionine <=> Menaquinol + S-Adenosyl-L-homocysteine (R09736, EC 2.1.1.163). Catalysed by demethylmenaquinone methyltransferase / 2-methoxy-6-polyprenyl-1,4-benzoquinol methylase: J5U23_02149.
* 4-Hydroxybenzoate + all-trans-Polyprenyl diphosphate <=> 4-Hydroxy-3-polyprenylbenzoate. all-trans-Polyprenyl diphosphate + 4-Hydroxybenzoate <=> 4-Hydroxy-3-polyprenylbenzoate + Diphosphate (R05000, EC 2.5.1.39). Catalysed by 4-hydroxybenzoate polyprenyltransferase: J5U23_00127.
* 4-Hydroxy-3-polyprenylbenzoate <=> 2-Polyprenylphenol. 2-Polyprenylphenol + CO2 <=> 4-Hydroxy-3-polyprenylbenzoate (R04985, EC 4.1.1.98). Catalysed by 4-hydroxy-3-polyprenylbenzoate decarboxylase: J5U23_02593; flavin prenyltransferase: J5U23_03001.
* 2-Methoxy-6-all-trans-polyprenyl-1,4-benzoquinol <=> 5-Methoxy-2-methyl-3-(all-trans-polyprenyl)benzene-1,4-diol. S-Adenosyl-L-methionine + 2-Methoxy-6-all-trans-polyprenyl-1,4-benzoquinol <=> S-Adenosyl-L-homocysteine + 5-Methoxy-2-methyl-3-(all-trans-polyprenyl)benzene-1,4-diol (R09737, EC 2.1.1.201). Catalysed by demethylmenaquinone methyltransferase / 2-methoxy-6-polyprenyl-1,4-benzoquinol methylase: J5U23_02149.
* L-Aspartate 4-semialdehyde <=> (2S,4S)-4-Hydroxy-2,3,4,5-tetrahydrodipicolinate. L-Aspartate 4-semialdehyde + Pyruvate <=> (2S,4S)-4-Hydroxy-2,3,4,5-tetrahydrodipicolinate + H2O (R10147, EC 4.3.3.7). Catalysed by 4-hydroxy-tetrahydrodipicolinate synthase: J5U23_00414, J5U23_00463, J5U23_01078.
* beta-D-Glucuronoside <=> D-Glucuronate. H2O + beta-D-Glucuronoside <=> D-Glucuronate + Alcohol (R01478, EC 3.2.1.31). Catalysed by beta-glucuronidase: J5U23_00448.
* Xylitol <=> D-Xylulose. Xylitol + NAD+ <=> D-Xylulose + NADH + H+ (R01896, EC 1.1.1.14). Catalysed by L-iditol 2-dehydrogenase: J5U23_00264.
* N-Succinyl-LL-2,6-diaminoheptanedioate <=> LL-2,6-Diaminoheptanedioate. N-Succinyl-LL-2,6-diaminoheptanedioate + H2O <=> Succinate + LL-2,6-Diaminoheptanedioate (R02734, EC 3.5.1.18). Catalysed by succinyl-diaminopimelate desuccinylase: J5U23_01605.
* Cob(II)yrinate a,c diamide <=> Adenosyl cobyrinate a,c diamide. 2 ATP + 2 Cob(II)yrinate a,c diamide + [Reduced NADPH---hemoprotein reductase] <=> 2 Triphosphate + 2 Adenosyl cobyrinate a,c diamide + [Oxidized NADPH---hemoprotein reductase] (R12184, EC 2.5.1.17). Catalysed by cob(I)alamin adenosyltransferase: J5U23_02812, J5U23_03063.
* Adenosyl cobyrinate a,c diamide <=> Adenosyl cobyrinate hexaamide. Adenosyl cobyrinate a,c diamide + 4 L-Glutamine + 4 ATP + 4 H2O <=> Adenosyl cobyrinate hexaamide + 4 L-Glutamate + 4 Orthophosphate + 4 ADP (R05225, EC 6.3.5.10). Catalysed by adenosylcobyric acid synthase: J5U23_00266.
* Adenosyl cobinamide phosphate <=> Adenosine-GDP-cobinamide. Adenosyl cobinamide phosphate + GTP <=> Adenosine-GDP-cobinamide + Diphosphate (R05222, EC 2.7.7.62). Catalysed by adenosylcobinamide-phosphate guanylyltransferase: J5U23_00196.
* Adenosine-GDP-cobinamide + alpha-Ribazole <=> Cobamide coenzyme. Cobamide coenzyme + GMP <=> Adenosine-GDP-cobinamide + alpha-Ribazole (R05223, EC 2.7.8.26). Catalysed by adenosylcobinamide-GDP ribazoletransferase: J5U23_00265.
* trans-Cinnamate <=> cis-3-(3-Carboxyethenyl)-3,5-cyclohexadiene-1,2-diol. trans-Cinnamate + Oxygen + NADH + H+ <=> cis-3-(3-Carboxyethenyl)-3,5-cyclohexadiene-1,2-diol + NAD+ (R06783, EC 1.14.12.19). Catalysed by 3-phenylpropionate/trans-cinnamate dioxygenase ferredoxin reductase component: J5U23_02012, J5U23_02035.
* (GlcA)2 (GlcNAc)1 (S)1 <=> (GlcA)1 (GlcNAc)1 (S)1. G13040 + H2O <=> G09660 + D-Glucuronate (R07818, EC 3.2.1.31). Catalysed by beta-glucuronidase: J5U23_00448.
* 5-Carboxy-2-pentenoyl-CoA <=> (3S)-3-Hydroxyadipyl-CoA. 5-Carboxy-2-pentenoyl-CoA + H2O <=> (3S)-3-Hydroxyadipyl-CoA (R06942, EC 4.2.1.17). Catalysed by enoyl-CoA hydratase: J5U23_00870.
* 3-Oxoadipyl-CoA <=> Succinyl-CoA. Succinyl-CoA + Acetyl-CoA <=> CoA + 3-Oxoadipyl-CoA (R00829, EC 2.3.1.16). Catalysed by acetyl-CoA acyltransferase: J5U23_01282.
* 3-Methylbutanoyl-CoA <=> 3-Methylcrotonyl-CoA. 3-Methylbutanoyl-CoA + FAD <=> 3-Methylcrotonyl-CoA + FADH2 (R04095, EC 1.3.8.7). Catalysed by acyl-CoA dehydrogenase: J5U23_00346.
* Oxaloacetate <=> L-Aspartate. L-Aspartate + 2-Oxoglutarate <=> Oxaloacetate + L-Glutamate (R00355, EC 2.6.1.1). Catalysed by aspartate aminotransferase: J5U23_02579.
* Benzoate <=> (1R,6S)-1,6-Dihydroxycyclohexa-2,4-diene-1-carboxylate. Benzoate + NADH + H+ + Oxygen <=> (1R,6S)-1,6-Dihydroxycyclohexa-2,4-diene-1-carboxylate + NAD+ (R05621, EC 1.14.12.10). Catalysed by benzoate/toluate 1,2-dioxygenase subunit alpha: J5U23_01786, J5U23_01796; benzoate/toluate 1,2-dioxygenase subunit beta: J5U23_01789.
* Toluate <=> cis-1,2-Dihydroxy-4-methylcyclohexa-3,5-diene-1-carboxylate. Toluate + Oxygen + NADH + H+ <=> cis-1,2-Dihydroxy-4-methylcyclohexa-3,5-diene-1-carboxylate + NAD+ (R05290, EC 1.14.12.-). Catalysed by benzoate/toluate 1,2-dioxygenase subunit alpha: J5U23_01786, J5U23_01796; benzoate/toluate 1,2-dioxygenase subunit beta: J5U23_01789.
* o-Toluate <=> 1,2-Dihydroxy-6-methylcyclohexa-3,5-dienecarboxylate. o-Toluate + Oxygen + NADH + H+ <=> 1,2-Dihydroxy-6-methylcyclohexa-3,5-dienecarboxylate + NAD+ (R05428, EC 1.14.12.-). Catalysed by benzoate/toluate 1,2-dioxygenase subunit alpha: J5U23_01786, J5U23_01796; benzoate/toluate 1,2-dioxygenase subunit beta: J5U23_01789.
* m-Methylbenzoate <=> 1,6-Dihydroxy-5-methylcyclohexa-2,4-dienecarboxylate. m-Methylbenzoate + NADH + Oxygen + H+ <=> 1,6-Dihydroxy-5-methylcyclohexa-2,4-dienecarboxylate + NAD+ (R05665, EC 1.14.12.-). Catalysed by benzoate/toluate 1,2-dioxygenase subunit alpha: J5U23_01786, J5U23_01796; benzoate/toluate 1,2-dioxygenase subunit beta: J5U23_01789.
* Coenzyme M 7-mercaptoheptanoylthreonine-phosphate heterodisulfide <=> Coenzyme B + Coenzyme M. Coenzyme B + Coenzyme M + 2 Oxidized ferredoxin <=> Coenzyme M 7-mercaptoheptanoylthreonine-phosphate heterodisulfide + 2 Reduced ferredoxin + 2 H+ (R11931, EC 1.8.7.3). Catalysed by heterodisulfide reductase subunit A2: J5U23_02353; heterodisulfide reductase subunit B2: J5U23_02350, J5U23_02354; heterodisulfide reductase subunit C2: J5U23_02351, J5U23_02355.
* Coenzyme M 7-mercaptoheptanoylthreonine-phosphate heterodisulfide <=> Coenzyme B + Coenzyme M. Coenzyme B + Coenzyme M + 2 Coenzyme F420 + 2 Reduced ferredoxin + 2 H+ <=> Coenzyme M 7-mercaptoheptanoylthreonine-phosphate heterodisulfide + 2 Reduced coenzyme F420 + 2 Oxidized ferredoxin (R11928, EC 1.8.98.4). Catalysed by heterodisulfide reductase subunit A2: J5U23_02353; heterodisulfide reductase subunit B2: J5U23_02350, J5U23_02354; heterodisulfide reductase subunit C2: J5U23_02351, J5U23_02355.
* Coenzyme M 7-mercaptoheptanoylthreonine-phosphate heterodisulfide <=> Coenzyme B + Coenzyme M. Coenzyme B + Coenzyme M + 2 Reduced ferredoxin + 2 H+ <=> Coenzyme M 7-mercaptoheptanoylthreonine-phosphate heterodisulfide + 2 Oxidized ferredoxin + 2 Hydrogen (R11943, EC 1.8.98.5). Catalysed by heterodisulfide reductase subunit A2: J5U23_02353; heterodisulfide reductase subunit B2: J5U23_02350, J5U23_02354; heterodisulfide reductase subunit C2: J5U23_02351, J5U23_02355.
* Coenzyme M 7-mercaptoheptanoylthreonine-phosphate heterodisulfide <=> Coenzyme B + Coenzyme M. Coenzyme B + Coenzyme M + 2 Reduced ferredoxin + 2 CO2 + 2 H+ <=> Coenzyme M 7-mercaptoheptanoylthreonine-phosphate heterodisulfide + 2 Oxidized ferredoxin + 2 Formate (R11944, EC 1.8.98.6). Catalysed by heterodisulfide reductase subunit A2: J5U23_02353; heterodisulfide reductase subunit B2: J5U23_02350, J5U23_02354; heterodisulfide reductase subunit C2: J5U23_02351, J5U23_02355.
* Indoleglycerol phosphate <=> Indole. Indoleglycerol phosphate <=> Indole + D-Glyceraldehyde 3-phosphate (R02340, EC 4.2.1.20). Catalysed by tryptophan synthase alpha chain: J5U23_02585; tryptophan synthase beta chain: J5U23_02341, J5U23_02586.
* Nitric oxide <=> Nitrous oxide. 2 Nitric oxide + 2 Ferrocytochrome c + 2 H+ <=> Nitrous oxide + 2 Ferricytochrome c + H2O (R00294, EC 1.7.2.5). Catalysed by nitric oxide reductase subunit B: J5U23_01483.
* Acetate <=> Acetyl-CoA. ATP + Acetate + CoA <=> AMP + Diphosphate + Acetyl-CoA (R00235, EC 6.2.1.1). Catalysed by acetyl-CoA synthetase: J5U23_00612, J5U23_01026, J5U23_02192, J5U23_02216, J5U23_02225, J5U23_02276, J5U23_02282.
* 2-Amino-3-carboxymuconate semialdehyde <=> 2-Aminomuconate semialdehyde. 2-Amino-3-carboxymuconate semialdehyde <=> 2-Aminomuconate semialdehyde + CO2 (R04323, EC 4.1.1.45). Catalysed by aminocarboxymuconate-semialdehyde decarboxylase: J5U23_01804.
* Hypoxanthine <=> Xanthine. Hypoxanthine + NAD+ + H2O <=> Xanthine + NADH + H+ (R01768, EC 1.17.1.4). Catalysed by xanthine dehydrogenase molybdenum-binding subunit: J5U23_01848; xanthine dehydrogenase YagT iron-sulfur-binding subunit: J5U23_01847.
* Xanthine <=> Urate. Xanthine + NAD+ + H2O <=> Urate + NADH + H+ (R02103, EC 1.17.1.4). Catalysed by xanthine dehydrogenase molybdenum-binding subunit: J5U23_01848; xanthine dehydrogenase YagT iron-sulfur-binding subunit: J5U23_01847.
* 3-Ureidopropionate <=> beta-Alanine. 3-Ureidopropionate + H2O <=> beta-Alanine + CO2 + Ammonia (R00905, EC 3.5.1.6). Catalysed by beta-ureidopropionase / N-carbamoyl-L-amino-acid hydrolase: J5U23_00776.
* (R)-3-Ureidoisobutyrate <=> (R)-3-Amino-2-methylpropanoate. (R)-3-Ureidoisobutyrate + H2O <=> (R)-3-Amino-2-methylpropanoate + CO2 + Ammonia (R04666, EC 3.5.1.6). Catalysed by beta-ureidopropionase / N-carbamoyl-L-amino-acid hydrolase: J5U23_00776.
* Maleic acid <=> Fumarate (R01087, EC 5.2.1.1). Catalysed by maleate isomerase: J5U23_00569.
* L-Threonine <=> 2-Oxobutanoate. L-Threonine <=> 2-Oxobutanoate + Ammonia (R00996, EC 4.3.1.19). Catalysed by threonine dehydratase: J5U23_00010.
* Ammonia <=> L-Glutamine. ATP + L-Glutamate + Ammonia <=> ADP + Orthophosphate + L-Glutamine (R00253, EC 6.3.1.2). Catalysed by glutamine synthetase: J5U23_00935, J5U23_01229, J5U23_03073.
* (2R)-3-Sulfolactate <=> 3-Sulfopyruvate. (2R)-3-Sulfolactate + NAD+ <=> 3-Sulfopyruvate + NADH + H+ (R07136, EC 1.1.1.37). Catalysed by malate dehydrogenase: J5U23_00908.
* Homogentisate <=> 4-Maleylacetoacetate. Homogentisate + Oxygen <=> 4-Maleylacetoacetate (R02519, EC 1.13.11.5). Catalysed by homogentisate 1,2-dioxygenase: J5U23_01321.
* Propanoyl-CoA <=> Propenoyl-CoA. Electron-transferring flavoprotein + Propanoyl-CoA <=> Reduced electron-transferring flavoprotein + Propenoyl-CoA (R04432, EC 1.3.8.1). Catalysed by butyryl-CoA dehydrogenase: J5U23_00430.
* 3-Oxopropanoate <=> Acetyl-CoA. 3-Oxopropanoate + CoA + NAD+ <=> Acetyl-CoA + CO2 + NADH + H+ (R00705, EC 1.2.1.18, 1.2.1.27). Catalysed by malonate-semialdehyde dehydrogenase (acetylating) / methylmalonate-semialdehyde dehydrogenase: J5U23_02005.
* 3-Oxopropanoate <=> Acetyl-CoA. 3-Oxopropanoate + CoA + NADP+ <=> Acetyl-CoA + CO2 + NADPH + H+ (R00706, EC 1.2.1.18). Catalysed by malonate-semialdehyde dehydrogenase (acetylating) / methylmalonate-semialdehyde dehydrogenase: J5U23_02005.
* L-Serine <=> Pyruvate. L-Serine <=> Pyruvate + Ammonia (R00220, EC 4.3.1.19). Catalysed by threonine dehydratase: J5U23_00010.
* UDP-N-acetyl-2-amino-2-deoxy-D-glucuronate <=> UDP-2-acetamido-2-deoxy-alpha-D-ribo-hex-3-uluronate. UDP-N-acetyl-2-amino-2-deoxy-D-glucuronate + NAD+ <=> UDP-2-acetamido-2-deoxy-alpha-D-ribo-hex-3-uluronate + NADH + H+ (R10140, EC 1.1.1.335). Catalysed by UDP-N-acetyl-2-amino-2-deoxyglucuronate dehydrogenase: J5U23_00438.
* (S)-1-Pyrroline-5-carboxylate <=> L-Proline. L-Proline + NADP+ <=> (S)-1-Pyrroline-5-carboxylate + NADPH + H+ (R01251, EC 1.5.1.2). Catalysed by pyrroline-5-carboxylate reductase: J5U23_02944.
* Sulfate <=> Adenylyl sulfate. ATP + Sulfate <=> Diphosphate + Adenylyl sulfate (R00529, EC 2.7.7.4). Catalysed by sulfate adenylyltransferase: J5U23_00575.
* 3'-Phosphoadenylyl sulfate <=> Sulfite. Thioredoxin + 3'-Phosphoadenylyl sulfate <=> Thioredoxin disulfide + Sulfite + Adenosine 3',5'-bisphosphate (R02021, EC 1.8.4.8). Catalysed by phosphoadenosine phosphosulfate reductase: J5U23_00576, J5U23_01410.
* 2-Oxo-2,3-dihydrofuran-5-acetate <=> 3-Oxoadipate. 2-Oxo-2,3-dihydrofuran-5-acetate + H2O <=> 3-Oxoadipate (R02991, EC 3.1.1.24). Catalysed by 3-oxoadipate enol-lactonase: J5U23_00148.
* 2,5-Dioxopentanoate <=> 2-Oxoglutarate. 2,5-Dioxopentanoate + NADP+ + H2O <=> 2-Oxoglutarate + NADPH + H+ (R00264, EC 1.2.1.26). Catalysed by 2,5-dioxopentanoate dehydrogenase: J5U23_00367.
* (S)-1-Pyrroline-5-carboxylate <=> L-Proline. L-Proline + NAD+ <=> (S)-1-Pyrroline-5-carboxylate + NADH + H+ (R01248, EC 1.5.1.2). Catalysed by pyrroline-5-carboxylate reductase: J5U23_02944.
* alpha-Carotene <=> Zeinoxanthin. alpha-Carotene + 2 Reduced ferredoxin + H+ + Oxygen <=> Zeinoxanthin + 2 Oxidized ferredoxin + H2O (R07530, EC 1.14.15.24). Catalysed by beta-carotene 3-hydroxylase: J5U23_02088.
* Canthaxanthin <=> Phoenicoxanthin. Canthaxanthin + 2 Reduced ferredoxin + H+ + Oxygen <=> Phoenicoxanthin + 2 Oxidized ferredoxin + H2O (R07568, EC 1.14.15.24). Catalysed by beta-carotene 3-hydroxylase: J5U23_02088.
* Phoenicoxanthin <=> Astaxanthin. Phoenicoxanthin + 2 Reduced ferredoxin + H+ + Oxygen <=> Astaxanthin + 2 Oxidized ferredoxin + H2O (R07572, EC 1.14.15.24). Catalysed by beta-carotene 3-hydroxylase: J5U23_02088.
* 3-Phospho-D-glycerate <=> 3-Phosphonooxypyruvate. 3-Phospho-D-glycerate + NAD+ <=> 3-Phosphonooxypyruvate + NADH + H+ (R01513, EC 1.1.1.95). Catalysed by D-3-phosphoglycerate dehydrogenase / 2-oxoglutarate reductase: J5U23_02570.
* 4-Aminobutanoate <=> Succinate semialdehyde. 4-Aminobutanoate + 2-Oxoglutarate <=> Succinate semialdehyde + L-Glutamate (R01648, EC 2.6.1.19). Catalysed by 4-aminobutyrate aminotransferase: J5U23_00282.
* Toluene <=> Benzyl alcohol. Benzyl alcohol + 2 Oxidized ferredoxin + H2O <=> Toluene + Oxygen + 2 Reduced ferredoxin + 2 H+ (R02550, EC 1.14.13.-). Catalysed by toluene monooxygenase system protein A: J5U23_02013, J5U23_02014; toluene monooxygenase system ferredoxin subunit: J5U23_02016; toluene monooxygenase system protein D: J5U23_02017; toluene monooxygenase system protein E: J5U23_02018.
* 4,5-Dihydroxyphthalate <=> 3,4-Dihydroxybenzoate. 4,5-Dihydroxyphthalate <=> 3,4-Dihydroxybenzoate + CO2 (R01635, EC 4.1.1.55). Catalysed by 4,5-dihydroxyphthalate decarboxylase: J5U23_01790, J5U23_01815, J5U23_01825.
* L-Arogenate <=> L-Phenylalanine. L-Arogenate <=> L-Phenylalanine + H2O + CO2 (R00691, EC 4.2.1.51). Catalysed by prephenate dehydratase: J5U23_00011.
* L-Glutamate 5-semialdehyde <=> L-Glutamate. L-Glutamate 5-semialdehyde + NADP+ + H2O <=> L-Glutamate + NADPH + H+ (R13148, EC 1.2.1.88). Catalysed by 1-pyrroline-5-carboxylate dehydrogenase: J5U23_01327.
* UDP-glucose <=> UDP-6-sulfoquinovose. UDP-glucose + Sulfite <=> UDP-6-sulfoquinovose + H2O (R05775, EC 3.13.1.1). Catalysed by UDP-sulfoquinovose synthase: J5U23_00909.
* Hexadecanoic acid <=> Palmitoyl-CoA. ATP + Hexadecanoic acid + CoA <=> AMP + Palmitoyl-CoA + Diphosphate (R01280, EC 6.2.1.3). Catalysed by long-chain-fatty-acid---CoA ligase: J5U23_00420, J5U23_02285, J5U23_03070.
* Ubiquinone + NADH + H+ => Ubiquinol + NAD+. Ubiquinone + NADH + H+ + 4 H+ <=> Ubiquinol + NAD+ + 4 H+ (R11945, EC 7.1.1.2). Catalysed by NADH-quinone oxidoreductase subunit H: J5U23_03112; NADH-quinone oxidoreductase subunit I: J5U23_03111; NADH-quinone oxidoreductase subunit J: J5U23_03110; NADH-quinone oxidoreductase subunit K: J5U23_03109; NADH-quinone oxidoreductase subunit N: J5U23_03107; NADH-quinone oxidoreductase subunit L/M: J5U23_03108.
* D-Ribose 5-phosphate <=> 5-Phospho-alpha-D-ribose 1-diphosphate. ATP + D-Ribose 5-phosphate <=> AMP + 5-Phospho-alpha-D-ribose 1-diphosphate (R01049, EC 2.7.6.1). Catalysed by ribose-phosphate pyrophosphokinase: J5U23_02438.
* (Glc)3 (GlcNAc)2 (Man)9 (PP-Dol)1 + Protein asparagine <=> Dolichyl diphosphate + (Glc)3 (GlcNAc)2 (Man)9 (Asn)1. Protein asparagine + G00008 <=> Dolichyl diphosphate + G00009 (R05976, EC 2.4.99.18). Catalysed by dolichyl-diphosphooligosaccharide---protein glycosyltransferase: J5U23_02429.
* ADP + Orthophosphate <=> ATP + H2O. ATP + H2O <=> ADP + Orthophosphate (R00086, EC 3.6.1.15). Catalysed by nucleoside-triphosphatase: J5U23_00974.
* D-Ribose 5-phosphate + D-Glyceraldehyde 3-phosphate + L-Glutamine <=> Pyridoxal phosphate. D-Ribose 5-phosphate + D-Glyceraldehyde 3-phosphate + L-Glutamine <=> Pyridoxal phosphate + L-Glutamate + 3 H2O + Orthophosphate (R10089, EC 4.3.3.6). Catalysed by pyridoxal 5'-phosphate synthase pdxS subunit: J5U23_02828; pyridoxal 5'-phosphate synthase pdxT subunit: J5U23_02827.
* Sulfur <=> Hydrogen sulfide. Sulfur + Reduced acceptor <=> Hydrogen sulfide + Acceptor (R03533). Catalysed by sulfur reductase molybdopterin subunit: J5U23_01478; sulfur reductase FeS subunit: J5U23_01479; sulfur reductase membrane anchor: J5U23_01480.
* 2-Oxoadipate <=> Glutaryl-CoA. 2-Oxoadipate + CoA + NAD+ <=> Glutaryl-CoA + CO2 + NADH + H+ (R01933, EC 1.2.1.-). Catalysed by dihydrolipoyl dehydrogenase: J5U23_00930, J5U23_01761, J5U23_01872, J5U23_02359.
* 3-Oxostearoyl-[acp] <=> (3R)-3-Hydroxyoctadecanoyl-[acyl-carrier protein]. 3-Oxostearoyl-[acp] + NADPH + H+ <=> (3R)-3-Hydroxyoctadecanoyl-[acyl-carrier protein] + NADP+ (R07763, EC 1.1.1.100). Catalysed by 3-oxoacyl-[acyl-carrier protein] reductase: J5U23_00370, J5U23_01080, J5U23_01094, J5U23_01285, J5U23_02501.
* Retinol <=> Retinal. Retinol + NAD+ <=> Retinal + NADH + H+ (R02124, EC 1.1.1.1). Catalysed by alcohol dehydrogenase: J5U23_02007; alcohol dehydrogenase, propanol-preferring: J5U23_02007, J5U23_01286, J5U23_01336.
* Links beta-Carotene and Zeaxanthin. beta-Carotene + 4 Reduced ferredoxin + 2 H+ + 2 Oxygen <=> Zeaxanthin + 4 Oxidized ferredoxin + 2 H2O (R09747, EC 1.14.15.24). Catalysed by beta-carotene 3-hydroxylase: J5U23_02088.
* 3-Oxopropanoate <=> beta-Alanine. beta-Alanine + 2-Oxoglutarate <=> 3-Oxopropanoate + L-Glutamate (R00908, EC 2.6.1.19, 2.6.1.55). Catalysed by 4-aminobutyrate aminotransferase: J5U23_00282; taurine---2-oxoglutarate transaminase: J5U23_00775.
* Propanoyl-CoA <=> 2-Methylacetoacetyl-CoA. Propanoyl-CoA + Acetyl-CoA <=> CoA + 2-Methylacetoacetyl-CoA (R00927, EC 2.3.1.16). Catalysed by acetyl-CoA acyltransferase: J5U23_01282.
* 2-Chloro-3-oxoadipate <=> 2,5-Dichloro-4-oxohex-2-enedioate. 2,5-Dichloro-4-oxohex-2-enedioate + 2 NADH + 2 H+ <=> 2-Chloro-3-oxoadipate + Hydrochloric acid + 2 NAD+ (R06848, EC 1.3.1.32). Catalysed by maleylacetate reductase: J5U23_01277, J5U23_01797.
* 2,5-Dichloro-4-oxohex-2-enedioate <=> 2,5-Dichloro-carboxymethylenebut-2-en-4-olide. 2,5-Dichloro-carboxymethylenebut-2-en-4-olide + H2O <=> 2,5-Dichloro-4-oxohex-2-enedioate (R06835, EC 3.1.1.45). Catalysed by carboxymethylenebutenolidase: J5U23_02237.
* L-Glutamate <=> L-Glutamine. L-Glutamine + H2O <=> L-Glutamate + Ammonia (R00256, EC 3.5.1.2, 6.3.5.5). Catalysed by carbamoyl-phosphate synthase large subunit: J5U23_02763; carbamoyl-phosphate synthase small subunit: J5U23_02764; phosphoribosylformylglycinamidine synthase subunit PurQ / glutaminase: J5U23_02774.
* 2-Oxoglutaramate <=> 2-Oxoglutarate. 2-Oxoglutaramate + H2O <=> 2-Oxoglutarate + Ammonia (R00269, EC 3.5.1.3). Catalysed by omega-amidase: J5U23_00220.
* L-Glutamate <=> (S)-1-Pyrroline-5-carboxylate. (S)-1-Pyrroline-5-carboxylate + NAD+ + 2 H2O <=> L-Glutamate + NADH + H+ (R00707, EC 1.2.1.88). Catalysed by 1-pyrroline-5-carboxylate dehydrogenase: J5U23_01327.
* 2-Oxoglutarate <=> L-Glutamate. L-Glutamate + NAD+ + H2O <=> 2-Oxoglutarate + Ammonia + NADH + H+ (R00243, EC 1.4.1.3). Catalysed by glutamate dehydrogenase (NAD(P)+): J5U23_01622, J5U23_02195.
* (4R)-4-Hydroxy-2-oxoglutarate <=> L-erythro-4-Hydroxyglutamate. L-erythro-4-Hydroxyglutamate + 2-Oxoglutarate <=> (4R)-4-Hydroxy-2-oxoglutarate + L-Glutamate (R05052, EC 2.6.1.1). Catalysed by aspartate aminotransferase: J5U23_02579.
* L-erythro-4-Hydroxyglutamate <=> L-1-Pyrroline-3-hydroxy-5-carboxylate. L-1-Pyrroline-3-hydroxy-5-carboxylate + NAD+ + 2 H2O <=> L-erythro-4-Hydroxyglutamate + NADH + H+ (R04444, EC 1.2.1.88). Catalysed by 1-pyrroline-5-carboxylate dehydrogenase: J5U23_01327.
* L-erythro-4-Hydroxyglutamate <=> L-1-Pyrroline-3-hydroxy-5-carboxylate. L-1-Pyrroline-3-hydroxy-5-carboxylate + NADP+ + 2 H2O <=> L-erythro-4-Hydroxyglutamate + NADPH + H+ (R04445, EC 1.2.1.88). Catalysed by 1-pyrroline-5-carboxylate dehydrogenase: J5U23_01327.
* L-erythro-4-Hydroxyglutamate <=> L-4-Hydroxyglutamate semialdehyde. L-erythro-4-Hydroxyglutamate + NADH + H+ <=> L-4-Hydroxyglutamate semialdehyde + NAD+ + H2O (R05051, EC 1.2.1.88). Catalysed by 1-pyrroline-5-carboxylate dehydrogenase: J5U23_01327.
* Glyoxylate <=> Glycolate. Glycolate + Acceptor <=> Glyoxylate + Reduced acceptor (R00476, EC 1.1.99.14). Catalysed by glycolate dehydrogenase FAD-linked subunit: J5U23_00333, J5U23_02000.
* Acetate <=> Acetyl-CoA. ATP + Acetate + CoA <=> ADP + Acetyl-CoA + Orthophosphate (R00229, EC 6.2.1.13). Catalysed by acetate---CoA ligase (ADP-forming): J5U23_02153.
* Acetate <=> Acetyl adenylate. ATP + Acetate <=> Diphosphate + Acetyl adenylate (R00316, EC 6.2.1.1). Catalysed by acetyl-CoA synthetase: J5U23_00612, J5U23_01026, J5U23_02192, J5U23_02216, J5U23_02225, J5U23_02276, J5U23_02282.
* Acetyl adenylate <=> Acetyl-CoA. Acetyl adenylate + CoA <=> AMP + Acetyl-CoA (R00236, EC 6.2.1.1). Catalysed by acetyl-CoA synthetase: J5U23_00612, J5U23_01026, J5U23_02192, J5U23_02216, J5U23_02225, J5U23_02276, J5U23_02282.
* Pyruvate <=> (R)-Lactate. (R)-Lactate + 2 Ferricytochrome c <=> Pyruvate + 2 Ferrocytochrome c + 2 H+ (R00197, EC 1.1.2.4). Catalysed by D-lactate dehydrogenase (cytochrome): J5U23_00332.
* Acetyl phosphate <=> Acetate. Acetyl phosphate + H2O <=> Acetate + Orthophosphate (R00317, EC 3.6.1.7). Catalysed by acylphosphatase: J5U23_02587.
* L-Cysteate <=> 3-Sulfopyruvate. L-Cysteate + 2-Oxoglutarate <=> 3-Sulfopyruvate + L-Glutamate (R02433, EC 2.6.1.1). Catalysed by aspartate aminotransferase: J5U23_02579.
* Pyruvate <=> Mercaptopyruvate. Mercaptopyruvate + Thioredoxin <=> Hydrogen sulfide + Pyruvate + Thioredoxin disulfide (R03105, EC 2.8.1.2). Catalysed by thiosulfate/3-mercaptopyruvate sulfurtransferase: J5U23_00579, J5U23_02466.
* 3-Sulfinylpyruvate <=> 3-Sulfino-L-alanine. 3-Sulfino-L-alanine + 2-Oxoglutarate <=> 3-Sulfinylpyruvate + L-Glutamate (R02619, EC 2.6.1.1). Catalysed by aspartate aminotransferase: J5U23_02579.
* Taurine <=> Sulfoacetaldehyde. Taurine + 2-Oxoglutarate <=> Sulfoacetaldehyde + L-Glutamate (R01684, EC 2.6.1.55). Catalysed by taurine---2-oxoglutarate transaminase: J5U23_00775.
* Mercaptopyruvate <=> L-Cysteine. L-Cysteine + 2-Oxoglutarate <=> Mercaptopyruvate + Glutamate (R00896, EC 2.6.1.1). Catalysed by aspartate aminotransferase: J5U23_02579.
* Phosphoenolpyruvate <=> Pyruvate. Nucleoside triphosphate + Pyruvate <=> NDP + Phosphoenolpyruvate (R02320, EC 2.7.1.40). Catalysed by pyruvate kinase: J5U23_02495.
* Oxaloacetate <=> L-Aspartate. L-Aspartate + H2O + Oxygen <=> Oxaloacetate + Ammonia + Hydrogen peroxide (R00357, EC 1.4.3.16). Catalysed by L-aspartate oxidase: J5U23_02482.
* 2-Oxoglutarate <=> Succinyl-CoA. 2-Oxoglutarate + CoA + NAD+ <=> Succinyl-CoA + CO2 + NADH + H+ (R08549, EC 1.2.1.105). Catalysed by dihydrolipoyl dehydrogenase: J5U23_00930, J5U23_01761, J5U23_01872, J5U23_02359.
* D-Glutamate <=> D-Glutamine. D-Glutamine + H2O <=> D-Glutamate + Ammonia (R01579, EC 3.5.1.2). Catalysed by phosphoribosylformylglycinamidine synthase subunit PurQ / glutaminase: J5U23_02774.
* 5'-Methylthioadenosine <=> 5'-S-Methyl-5'-thioinosine. 5'-Methylthioadenosine + H2O <=> 5'-S-Methyl-5'-thioinosine + Ammonia (R09660, EC 3.5.4.31). Catalysed by 5-methylthioadenosine/S-adenosylhomocysteine deaminase: J5U23_02731.
* 2-Methylpropanoyl-CoA <=> 2-Methylprop-2-enoyl-CoA. 2-Methylpropanoyl-CoA + Acceptor <=> 2-Methylprop-2-enoyl-CoA + Reduced acceptor (R02661, EC 1.3.8.1, 1.3.8.7). Catalysed by butyryl-CoA dehydrogenase: J5U23_00430; acyl-CoA dehydrogenase: J5U23_00346.
* 2-Methylprop-2-enoyl-CoA <=> (S)-3-Hydroxyisobutyryl-CoA. 2-Methylprop-2-enoyl-CoA + H2O <=> (S)-3-Hydroxyisobutyryl-CoA (R04224, EC 4.2.1.17). Catalysed by enoyl-CoA hydratase: J5U23_00870.
* (S)-3-Hydroxyisobutyrate <=> (S)-Methylmalonate semialdehyde. (S)-3-Hydroxyisobutyrate + NAD+ <=> (S)-Methylmalonate semialdehyde + NADH + H+ (R05066, EC 1.1.1.31). Catalysed by 3-hydroxyisobutyrate dehydrogenase: J5U23_02502.
* (S)-Methylmalonate semialdehyde <=> Propanoyl-CoA. (S)-Methylmalonate semialdehyde + CoA + NAD+ <=> Propanoyl-CoA + CO2 + NADH + H+ (R00935, EC 1.2.1.27). Catalysed by malonate-semialdehyde dehydrogenase (acetylating) / methylmalonate-semialdehyde dehydrogenase: J5U23_02005.
* 2-Phenylacetamide <=> Phenylacetic acid. 2-Phenylacetamide + H2O <=> Phenylacetic acid + Ammonia (R02540, EC 3.5.1.4). Catalysed by amidase: J5U23_01959.
* 2,5-Dihydroxybenzoate <=> Maleylpyruvate. 2,5-Dihydroxybenzoate + Oxygen <=> Maleylpyruvate (R02656, EC 1.13.11.4). Catalysed by gentisate 1,2-dioxygenase: J5U23_01776, J5U23_01777, J5U23_01799, J5U23_01822, J5U23_01831.
* 4-Hydroxyphenylacetate <=> 3,4-Dihydroxyphenylacetate. 4-Hydroxyphenylacetate + Oxygen + NADH + H+ <=> 3,4-Dihydroxyphenylacetate + NAD+ + H2O (R02698, EC 1.14.14.9). Catalysed by 4-hydroxyphenylacetate 3-monooxygenase: J5U23_02208.
* Isoquercitrin <=> Rutin. Rutin + H2O <=> Isoquercitrin + beta-L-Rhamnose (R13063, EC 3.2.1.40). Catalysed by alpha-L-rhamnosidase: J5U23_00478.
* Itaconate <=> Itaconyl-CoA. ATP + Itaconate + CoA <=> ADP + Orthophosphate + Itaconyl-CoA (R02404, EC 6.2.1.5). Catalysed by succinyl-CoA synthetase alpha subunit: J5U23_01271; succinyl-CoA synthetase beta subunit: J5U23_01270.
* Guanosine 3'-diphosphate 5'-triphosphate <=> Guanosine 3',5'-bis(diphosphate). Guanosine 3'-diphosphate 5'-triphosphate + H2O <=> Guanosine 3',5'-bis(diphosphate) + Orthophosphate (R03409, EC 3.6.1.11, 3.6.1.40). Catalysed by exopolyphosphatase / guanosine-5'-triphosphate,3'-diphosphate pyrophosphatase: J5U23_01985.
* GDP <=> GTP. GTP + Pyruvate <=> GDP + Phosphoenolpyruvate (R00430, EC 2.7.1.40). Catalysed by pyruvate kinase: J5U23_02495.
* GTP <=> 3',5'-Cyclic GMP. GTP <=> 3',5'-Cyclic GMP + Diphosphate (R00434, EC 4.6.1.1). Catalysed by adenylate cyclase, class 2: J5U23_00005.
* dGTP <=> dGMP. dGTP + H2O <=> dGMP + Diphosphate (R01855, EC 3.6.1.-). Catalysed by XTP/dITP diphosphohydrolase: J5U23_03007.
* GTP <=> 2-Amino-5-formylamino-6-(5-phospho-D-ribosylamino)pyrimidin-4(3H)-one. GTP + 3 H2O <=> 2-Amino-5-formylamino-6-(5-phospho-D-ribosylamino)pyrimidin-4(3H)-one + 2 Orthophosphate (R07306, EC 3.5.4.29). Catalysed by GTP cyclohydrolase IIa: J5U23_03036.
* Folinic acid <=> 5,10-Methenyltetrahydrofolate. ATP + Folinic acid + H+ <=> ADP + Orthophosphate + 5,10-Methenyltetrahydrofolate (R02301, EC 6.3.3.2). Catalysed by 5-formyltetrahydrofolate cyclo-ligase: J5U23_02977.
* Methanethiol <=> Hydrogen sulfide. Methanethiol + Oxygen + H2O <=> Hydrogen sulfide + Formaldehyde + Hydrogen peroxide (R01851, EC 1.8.3.4). Catalysed by methanethiol oxidase: J5U23_00614.
* Thiosulfate <=> Sulfite. Thiosulfate + Cyanide ion <=> Sulfite + Thiocyanate (R01931, EC 2.8.1.1). Catalysed by thiosulfate/3-mercaptopyruvate sulfurtransferase: J5U23_00579, J5U23_02466.
* Adenylyl sulfate <=> P1,P4-Bis(5'-adenosyl)tetraphosphate. Adenylyl sulfate + ATP <=> Sulfate + P1,P4-Bis(5'-adenosyl)tetraphosphate (R01618, EC 2.7.7.53). Catalysed by ATP adenylyltransferase: J5U23_00009.
* P1,P4-Bis(5'-adenosyl)tetraphosphate <=> ADP. ADP + ATP <=> Orthophosphate + P1,P4-Bis(5'-adenosyl)tetraphosphate (R00126, EC 2.7.7.53). Catalysed by ATP adenylyltransferase: J5U23_00009.
* ATP <=> 3',5'-Cyclic AMP. ATP <=> 3',5'-Cyclic AMP + Diphosphate (R00089, EC 4.6.1.1). Catalysed by adenylate cyclase, class 2: J5U23_00005.
* dATP <=> dADP. dATP + Pyruvate <=> dADP + Phosphoenolpyruvate (R01138, EC 2.7.1.40). Catalysed by pyruvate kinase: J5U23_02495.
* dADP <=> dAMP. ATP + dAMP <=> ADP + dADP (R01547, EC 2.7.4.3). Catalysed by adenylate kinase: J5U23_02713; adenylate kinase: J5U23_02973.
* Hydrogen sulfide <=> Sulfur. Hydrogen sulfide + NAD+ <=> Sulfur + NADH + H+ (R10419, EC 1.8.1.18). Catalysed by CoA-dependent NAD(P)H sulfur oxidoreductase: J5U23_01088.
* Hydrogen sulfide <=> Sulfur. Hydrogen sulfide + NADP+ <=> Sulfur + NADPH + H+ (R10438, EC 1.8.1.18). Catalysed by CoA-dependent NAD(P)H sulfur oxidoreductase: J5U23_01088.
* Methanesulfonic acid <=> Sulfite. Methanesulfonic acid + NADH + H+ + Oxygen <=> Formaldehyde + NAD+ + Sulfite + H2O (R09513, EC 1.14.13.111). Catalysed by toluene monooxygenase system ferredoxin subunit: J5U23_02016.
